AGORA2 Sarcina nov ERR171266: Glycerophospholipid metabolism (part 1 of 2)
Organism: Sarcina nov ERR171266
173 reactions and 25 genes.

reaction | equation | compartment | EC | gene rule | PMID
anteisoheptadecanoyl-UDP-glucosyltransferase (monoglucosyl) | 1,2-Dianteisoheptadecanoyl-sn-glycerol + UDPglucose ⇌ H+ + Monoglucosyl-1,2 dianteisoheptadecanoylglycerol + UDP | cytosol | - | ERR171266.contigs.RAST.CDS.3048 or ERR171266.contigs.RAST.CDS.2782 | -
anteisoheptadecanoyl-UDP-glucosyltransferase (diglucosyl) | Monoglucosyl-1,2 dianteisoheptadecanoylglycerol + UDPglucose ⇌ Diglucosyl-1,2 dianteisoheptadecanoylglycerol + H+ + UDP | cytosol | - | ERR171266.contigs.RAST.CDS.3048 or ERR171266.contigs.RAST.CDS.2782 | -
14-methyl-hexa-decanoyl-ACP[acyl-carrier-protein] transferase | 14-methyl-hexa-decanoyl-ACP + CoA ⇌ acyl carrier protein + fa12coa,Anteiso-C17:0 CoA Anteisoheptadecanoyl-CoA | cytosol | 2.3.1.180 | ERR171266.contigs.RAST.CDS.1097 | -
2-methylbutanoyl-CoA[acyl-carrier-protein] transferase | 2-methylbutanoyl-CoA(4-) + acyl carrier protein ⇌ 2-methylbutanoyl-ACP,2-methylbutyryl-ACP + CoA | cytosol | 2.3.1.180 | ERR171266.contigs.RAST.CDS.1097 | -
12-methyl-tetra-decanoyl-ACP[acyl-carrier-protein] transferase | 12-methyl-tetra-decanoyl-ACP + CoA ⇌ acyl carrier protein + fa4coa,Anteiso-C15:0 CoA Anteisopentadecanoyl-CoA | cytosol | 2.3.1.180 | ERR171266.contigs.RAST.CDS.1097 | -
2-methylpropionyl-CoA[acyl-carrier-protein] transferase | acyl carrier protein + isobutyryl-CoA(4-) ⇌ 2-methylpropionyl-ACP,isobutyryl-ACP + CoA | cytosol | 2.3.1.180 | ERR171266.contigs.RAST.CDS.1097 | -
14-methyl-pentadecanoyl-ACP[acyl-carrier-protein] transferase | 14-methyl-pentadecanoyl-ACP + CoA ⇌ acyl carrier protein + fa6coa,Iso-C16:0 CoA Isohexadecanoyl-CoA | cytosol | 2.3.1.180 | ERR171266.contigs.RAST.CDS.1097 | -
15-methyl-hexa-decanoyl-ACP[acyl-carrier-protein] transferase | 15-methyl-hexa-decanoyl-ACP + CoA ⇌ acyl carrier protein + fa11coa, Iso-C17:0 CoA Isoheptadecanoyl-CoA | cytosol | 2.3.1.180 | ERR171266.contigs.RAST.CDS.1097 | -
13-methyl-tetra-decanoyl-ACP[acyl-carrier-protein] transferase | 13-methyl-tetra-decanoyl-ACP + CoA ⇌ acyl carrier protein + fa3coa,Iso-C15:0 CoA Isopentadecanoyl-CoA | cytosol | 2.3.1.180 | ERR171266.contigs.RAST.CDS.1097 | -
12-methyl-tridecanoyl-ACP[acyl-carrier-protein] transferase | 12-methyl-tridecanoyl-ACP + CoA ⇌ acyl carrier protein + fa1coa,Iso-C14:0 CoA Isotetradecanoyl-CoA | cytosol | 2.3.1.180 | ERR171266.contigs.RAST.CDS.1097 | -
3-methylbutanoyl-CoA[acyl-carrier-protein] transferase | acyl carrier protein + Isovaleryl-CoA ⇌ 3-methylbutanoyl-ACP,isovaleryl-ACP + CoA | cytosol | 2.3.1.180 | ERR171266.contigs.RAST.CDS.1097 | -
hexadecanoyl-ACP[acyl-carrier-protein] transferase | CoA + Palmitoyl-ACP (n-C16:0ACP) ⇌ acyl carrier protein + Palmitoyl-CoA (n-C16:0CoA) | cytosol | 2.3.1.180 | ERR171266.contigs.RAST.CDS.1097 | -
stearyl-ACP[acyl-carrier-protein] transferase | CoA + Octadecanoyl-ACP (n-C18:0ACP) ⇌ acyl carrier protein + Stearoyl-CoA (n-C18:0CoA) | cytosol | 2.3.1.180 | ERR171266.contigs.RAST.CDS.1097 | -
tetradecanoyl-ACP[acyl-carrier-protein] transferase | CoA + Myristoyl-ACP (n-C14:0ACP) ⇌ acyl carrier protein + Tetradecanoyl-CoA (n-C14:0CoA) | cytosol | 2.3.1.180 | ERR171266.contigs.RAST.CDS.1097 | -
myristoyl-1-acylglycerol-3-phosphate O-acyltransferase | 1-tetradecanoyl-sn-glycerol 3-phosphate + Tetradecanoyl-CoA (n-C14:0CoA) → CoA + 1,2-ditetradecanoyl-sn-glycerol 3-phosphate | cytosol | 2.3.1.51 | ERR171266.contigs.RAST.CDS.793 or ERR171266.contigs.RAST.CDS.3606 or ERR171266.contigs.RAST.CDS.722 | -
CDP-diacylglycerol synthetase (n-C14:0) | CTP + H+ + 1,2-ditetradecanoyl-sn-glycerol 3-phosphate → CDP-1,2-ditetradecanoylglycerol + Diphosphate | cytosol | 2.7.7.41 | ERR171266.contigs.RAST.CDS.3471 | -
Phosphatidylglycerol synthase (n-C14:0) | CDP-1,2-ditetradecanoylglycerol + Glycerol 3-phosphate → CMP + H+ + Phosphatidylglycerophosphate (ditetradecanoyl, n-C14:0) | cytosol | 2.7.8.5 | ERR171266.contigs.RAST.CDS.587 | -
Phosphatidylserine syntase (n-C14:0) | CDP-1,2-ditetradecanoylglycerol + L-serine → CMP + H+ + phosphatidylserine (ditetradecanoyl, n-C14:0) | cytosol | 2.7.8.8 | ERR171266.contigs.RAST.CDS.3613 | -
Phosphatidylserine decarboxylase (n-C14:0) | H+ + phosphatidylserine (ditetradecanoyl, n-C14:0) → CO2 + phosphatidylethanolamine (ditetradecanoyl, n-C14:0) | cytosol | 4.1.1.65 | ERR171266.contigs.RAST.CDS.1859 | -
stearoyl-1-acylglycerol-3-phosphate O-acyltransferase | 1-octadecanoyl-sn-glycerol 3-phosphate + Stearoyl-CoA (n-C18:0CoA) → CoA + 1,2-dioctadecanoyl-sn-glycerol 3-phosphate | cytosol | 2.3.1.51 | ERR171266.contigs.RAST.CDS.3606 or ERR171266.contigs.RAST.CDS.722 or ERR171266.contigs.RAST.CDS.793 | -
CDP-diacylglycerol synthetase (n-C18:0) | CTP + H+ + 1,2-dioctadecanoyl-sn-glycerol 3-phosphate → CDP-1,2-dioctadecanoylglycerol + Diphosphate | cytosol | 2.7.7.41 | ERR171266.contigs.RAST.CDS.3471 | -
Phosphatidylglycerol synthase (n-C18:0) | CDP-1,2-dioctadecanoylglycerol + Glycerol 3-phosphate → CMP + H+ + Phosphatidylglycerophosphate (dioctadecanoyl, n-C18:0) | cytosol | 2.7.8.5 | ERR171266.contigs.RAST.CDS.587 | -
phosphatidylglycerol phosphate phosphatase (n-C18:0) | H2O + Phosphatidylglycerophosphate (dioctadecanoyl, n-C18:0) → Phosphatidylglycerol (dioctadecanoyl, n-C18:0) + phosphate | cytosol | 3.1.3.27 | - | -
stearoyl-cardiolipin synthase | 2 Phosphatidylglycerol (dioctadecanoyl, n-C18:0) ⇌ cardiolipin (tetraoctadecanoyl, n-C18:0) + Glycerol | cytosol | 2.7.8.- | ERR171266.contigs.RAST.CDS.541 or ERR171266.contigs.RAST.CDS.613 or ERR171266.contigs.RAST.CDS.3534 | -
myristoyl-cardiolipin synthase | 2 Phosphatidylglycerol (ditetradecanoyl, n-C14:0) ⇌ cardiolipin (tetratetradecanoyl, n-C14:0) + Glycerol | cytosol | 2.7.8.- | ERR171266.contigs.RAST.CDS.613 or ERR171266.contigs.RAST.CDS.541 or ERR171266.contigs.RAST.CDS.3534 | -
palmitoyl-cardiolipin synthase | 2 Phosphatidylglycerol (dihexadecanoyl, n-C16:0) ⇌ cardiolipin (tetrahexadecanoyl, n-C16:0) + Glycerol | cytosol | 2.7.8.- | ERR171266.contigs.RAST.CDS.3534 or ERR171266.contigs.RAST.CDS.541 or ERR171266.contigs.RAST.CDS.613 | -
anteisopentadecanoyl-cardiolipin synthase | 2 Phosphatidylglycerol (12-methyl-tetradecanoyl, anteiso-C15) ⇌ cardiolipin (12-methyl-tetradecanoyl, anteiso-C15) + Glycerol | cytosol | 2.7.8.- | ERR171266.contigs.RAST.CDS.541 or ERR171266.contigs.RAST.CDS.613 or ERR171266.contigs.RAST.CDS.3534 | -
anteisoheptadecanoyl-cardiolipin synthase | 2 Phosphatidylglycerol (14-methyl-hexadecanoyl, anteiso-C17) ⇌ cardiolipin (14-methyl-hexadecanoyl, anteiso-C17) + Glycerol | cytosol | 2.7.8.- | ERR171266.contigs.RAST.CDS.613 or ERR171266.contigs.RAST.CDS.541 or ERR171266.contigs.RAST.CDS.3534 | -
isotetradecanoyl-cardiolipin synthase | 2 Phosphatidylglycerol (12-methyltridecanoyl, iso-C14) ⇌ cardiolipin (12-methyl-tridecanoyl, iso-C14) + Glycerol | cytosol | 2.7.8.- | ERR171266.contigs.RAST.CDS.3534 or ERR171266.contigs.RAST.CDS.541 or ERR171266.contigs.RAST.CDS.613 | -
isopentadecanoyl-cardiolipin synthase | 2 Phosphatidylglycerol (13-methyltetradecanoyl, iso-C15) ⇌ cardiolipin (13-methyl-tetradecanoyl, iso-C15) + Glycerol | cytosol | 2.7.8.- | ERR171266.contigs.RAST.CDS.541 or ERR171266.contigs.RAST.CDS.613 or ERR171266.contigs.RAST.CDS.3534 | -
isohexadecanoyl-cardiolipin synthase | 2 Phosphatidylglycerol (14-methylpentadecanoyl, iso-C16) ⇌ cardiolipin (14-methyl-pentadecanoyl, iso-C16) + Glycerol | cytosol | 2.7.8.- | ERR171266.contigs.RAST.CDS.3534 or ERR171266.contigs.RAST.CDS.541 or ERR171266.contigs.RAST.CDS.613 | -
isoheptadecanoyl-cardiolipin synthase | 2 Phosphatidylglycerol (15-methyl-hexadecanoyl, iso-C17) ⇌ cardiolipin (15-methyl-hexadecanoyl, iso-C17) + Glycerol | cytosol | 2.7.8.- | ERR171266.contigs.RAST.CDS.3534 or ERR171266.contigs.RAST.CDS.613 or ERR171266.contigs.RAST.CDS.541 | -
Glycerol Kinase | ATP + Glycerol → ADP + Glycerol 3-phosphate + H+ | cytosol | 2.7.1.30 | ERR171266.contigs.RAST.CDS.1062 | -
glycerol-3-phosphate acyltransferase (C12:0) | Dodecanoyl-ACP (n-C12:0ACP) + Glycerol 3-phosphate → 1-acyl-sn-glycerol 3-phosphate(2-) + acyl carrier protein | cytosol | 2.3.1.15 | ERR171266.contigs.RAST.CDS.2304 and ERR171266.contigs.RAST.CDS.3445 | -
1-tetradecanoyl-sn-glycerol 3-phosphate O-acyltransferase (n-C12:0) | 1-acyl-sn-glycerol 3-phosphate(2-) + Dodecanoyl-ACP (n-C12:0ACP) → acyl carrier protein + 1,2-didodecanoyl-sn-glycerol 3-phosphate | cytosol | 2.3.1.51 | ERR171266.contigs.RAST.CDS.793 or ERR171266.contigs.RAST.CDS.722 or ERR171266.contigs.RAST.CDS.3606 | -
CDP-diacylglycerol synthetase (n-C12:0) | CTP + H+ + 1,2-didodecanoyl-sn-glycerol 3-phosphate → CDP-1,2-didodecanoylglycerol + Diphosphate | cytosol | 2.7.7.41 | ERR171266.contigs.RAST.CDS.3471 | -
Phosphatidylglycerol synthase (n-C12:0) | CDP-1,2-didodecanoylglycerol + Glycerol 3-phosphate → CMP + H+ + Phosphatidylglycerophosphate (didodecanoyl, n-C12:0) | cytosol | 2.7.8.5 | ERR171266.contigs.RAST.CDS.587 | -
Phosphatidylserine syntase (n-C12:0) | CDP-1,2-didodecanoylglycerol + L-serine → CMP + H+ + phosphatidylserine (didodecanoyl, n-C12:0) | cytosol | 2.7.8.8 | ERR171266.contigs.RAST.CDS.3613 | -
Phosphatidylserine decarboxylase (n-C12:0) | H+ + phosphatidylserine (didodecanoyl, n-C12:0) → CO2 + phosphatidylethanolamine (didodecanoyl, n-C12:0) | cytosol | 4.1.1.65 | ERR171266.contigs.RAST.CDS.1859 | -
Lysophospholipase L1 (2-acylglycerophosphotidate, n-C12:0) | 1-acyl-sn-glycerol 3-phosphate(2-) + H2O → laurate + Glycerol 3-phosphate + H+ | cytosol | 3.1.1.5 | ERR171266.contigs.RAST.CDS.1225 or ERR171266.contigs.RAST.CDS.826 | -
glycerol-3-phosphate acyltransferase (C14:0) | Glycerol 3-phosphate + Myristoyl-ACP (n-C14:0ACP) → 1-tetradecanoyl-sn-glycerol 3-phosphate + acyl carrier protein | cytosol | 2.3.1.15 | ERR171266.contigs.RAST.CDS.2304 and ERR171266.contigs.RAST.CDS.3445 | -
1-tetradecanoyl-sn-glycerol 3-phosphate O-acyltransferase (n-C14:0) | 1-tetradecanoyl-sn-glycerol 3-phosphate + Myristoyl-ACP (n-C14:0ACP) → acyl carrier protein + 1,2-ditetradecanoyl-sn-glycerol 3-phosphate | cytosol | 2.3.1.51 | ERR171266.contigs.RAST.CDS.722 or ERR171266.contigs.RAST.CDS.3606 or ERR171266.contigs.RAST.CDS.793 | -
Lysophospholipase L1 (2-acylglycerophosphotidate, n-C14:0) | 1-tetradecanoyl-sn-glycerol 3-phosphate + H2O → Glycerol 3-phosphate + H+ + tetradecanoate (n-C14:0) | cytosol | 3.1.1.5 | ERR171266.contigs.RAST.CDS.1225 or ERR171266.contigs.RAST.CDS.826 | -
glycerol-3-phosphate acyltransferase (C14:1) | Glycerol 3-phosphate + cis-tetradec-7-enoyl-[acyl-carrier protein] (n-C14:1) → 1-tetradec-7-enoyl-sn-glycerol 3-phosphate + acyl carrier protein | cytosol | 2.3.1.15 | ERR171266.contigs.RAST.CDS.3445 and ERR171266.contigs.RAST.CDS.2304 | -
1-tetradec-7-enoyl-sn-glycerol 3-phosphate O-acyltransferase (n-C14:1) | 1-tetradec-7-enoyl-sn-glycerol 3-phosphate + cis-tetradec-7-enoyl-[acyl-carrier protein] (n-C14:1) → acyl carrier protein + 1,2-ditetradec-7-enoyl-sn-glycerol 3-phosphate | cytosol | 2.3.1.51 | ERR171266.contigs.RAST.CDS.722 or ERR171266.contigs.RAST.CDS.3606 or ERR171266.contigs.RAST.CDS.793 | -
CDP-diacylglycerol synthetase (n-C14:1) | CTP + H+ + 1,2-ditetradec-7-enoyl-sn-glycerol 3-phosphate → CDP-1,2-ditetradec-7-enoylglycerol + Diphosphate | cytosol | 2.7.7.41 | ERR171266.contigs.RAST.CDS.3471 | -
Phosphatidylglycerol synthase (n-C14:1) | CDP-1,2-ditetradec-7-enoylglycerol + Glycerol 3-phosphate → CMP + H+ + Phosphatidylglycerophosphate (ditetradec-7-enoyl, n-C14:1) | cytosol | 2.7.8.5 | ERR171266.contigs.RAST.CDS.587 | -
Phosphatidylserine syntase (n-C14:1) | CDP-1,2-ditetradec-7-enoylglycerol + L-serine → CMP + H+ + phosphatidylserine (ditetradec-7-enoyl, n-C14:1) | cytosol | 2.7.8.8 | ERR171266.contigs.RAST.CDS.3613 | -
Phosphatidylserine decarboxylase (n-C14:1) | H+ + phosphatidylserine (ditetradec-7-enoyl, n-C14:1) → CO2 + phosphatidylethanolamine (ditetradec-7-enoyl, n-C14:1) | cytosol | 4.1.1.65 | ERR171266.contigs.RAST.CDS.1859 | -
Lysophospholipase L1 (2-acylglycerophosphotidate, n-C14:1) | 1-tetradec-7-enoyl-sn-glycerol 3-phosphate + H2O → Glycerol 3-phosphate + H+ + tetradecenoate (n-C14:1) | cytosol | 3.1.1.5 | ERR171266.contigs.RAST.CDS.1225 or ERR171266.contigs.RAST.CDS.826 | -
glycerol-3-phosphate acyltransferase (C16:0) | Glycerol 3-phosphate + Palmitoyl-ACP (n-C16:0ACP) → 1-hexadecanoyl-sn-glycerol 3-phosphate + acyl carrier protein | cytosol | 2.3.1.15 | ERR171266.contigs.RAST.CDS.2304 and ERR171266.contigs.RAST.CDS.3445 | -
palmitoyl-1-acylglycerol-3-phosphate O-acyltransferase | 1-hexadecanoyl-sn-glycerol 3-phosphate + Palmitoyl-CoA (n-C16:0CoA) → CoA + 1,2-dihexadecanoyl-sn-glycerol 3-phosphate | cytosol | 2.3.1.51 | ERR171266.contigs.RAST.CDS.722 or ERR171266.contigs.RAST.CDS.3606 or ERR171266.contigs.RAST.CDS.793 | -
CDP-diacylglycerol synthetase (n-C16:0) | CTP + H+ + 1,2-dihexadecanoyl-sn-glycerol 3-phosphate → CDP-1,2-dihexadecanoylglycerol + Diphosphate | cytosol | 2.7.7.41 | ERR171266.contigs.RAST.CDS.3471 | -
Phosphatidylglycerol synthase (n-C16:0) | CDP-1,2-dihexadecanoylglycerol + Glycerol 3-phosphate → CMP + H+ + Phosphatidylglycerophosphate (dihexadecanoyl, n-C16:0) | cytosol | 2.7.8.5 | ERR171266.contigs.RAST.CDS.587 | -
Phosphatidylserine syntase (n-C16:0) | CDP-1,2-dihexadecanoylglycerol + L-serine → CMP + H+ + phosphatidylserine (dihexadecanoyl, n-C16:0) | cytosol | 2.7.8.8 | ERR171266.contigs.RAST.CDS.3613 | -
Phosphatidylserine decarboxylase (n-C16:0) | H+ + phosphatidylserine (dihexadecanoyl, n-C16:0) → CO2 + phosphatidylethanolamine (dihexadecanoyl, n-C16:0) | cytosol | 4.1.1.65 | ERR171266.contigs.RAST.CDS.1859 | -
1-hexadecanoyl-sn-glycerol 3-phosphate O-acyltransferase (n-C16:0) | 1-hexadecanoyl-sn-glycerol 3-phosphate + Palmitoyl-ACP (n-C16:0ACP) → acyl carrier protein + 1,2-dihexadecanoyl-sn-glycerol 3-phosphate | cytosol | 2.3.1.51 | ERR171266.contigs.RAST.CDS.722 or ERR171266.contigs.RAST.CDS.3606 or ERR171266.contigs.RAST.CDS.793 | -
Lysophospholipase L1 (2-acylglycerophosphotidate, n-C16:0) | 1-hexadecanoyl-sn-glycerol 3-phosphate + H2O → Glycerol 3-phosphate + H+ + Hexadecanoate (n-C16:0) | cytosol | 3.1.1.5 | ERR171266.contigs.RAST.CDS.1225 or ERR171266.contigs.RAST.CDS.826 | -
glycerol-3-phosphate acyltransferase (C16:1) | Glycerol 3-phosphate + cis-hexadec-9-enoyl-[acyl-carrier protein] (n-C16:1) → 1-hexadec-9-enoyl-sn-glycerol 3-phosphate + acyl carrier protein | cytosol | 2.3.1.15 | ERR171266.contigs.RAST.CDS.3445 and ERR171266.contigs.RAST.CDS.2304 | -
1-hexadec-7-enoyl-sn-glycerol 3-phosphate O-acyltransferase (n-C16:1) | 1-hexadec-9-enoyl-sn-glycerol 3-phosphate + cis-hexadec-9-enoyl-[acyl-carrier protein] (n-C16:1) → acyl carrier protein + 1,2-dihexadec-9-enoyl-sn-glycerol 3-phosphate | cytosol | 2.3.1.51 | ERR171266.contigs.RAST.CDS.793 or ERR171266.contigs.RAST.CDS.722 or ERR171266.contigs.RAST.CDS.3606 | -
CDP-diacylglycerol synthetase (n-C16:1) | CTP + H+ + 1,2-dihexadec-9-enoyl-sn-glycerol 3-phosphate → CDP-1,2-dihexadec-9-enoylglycerol + Diphosphate | cytosol | 2.7.7.41 | ERR171266.contigs.RAST.CDS.3471 | -
Phosphatidylglycerol synthase (n-C16:1) | CDP-1,2-dihexadec-9-enoylglycerol + Glycerol 3-phosphate → CMP + H+ + Phosphatidylglycerophosphate (dihexadec-9-enoyl, n-C16:1) | cytosol | 2.7.8.5 | ERR171266.contigs.RAST.CDS.587 | -
Phosphatidylserine syntase (n-C16:1) | CDP-1,2-dihexadec-9-enoylglycerol + L-serine → CMP + H+ + phosphatidylserine (dihexadec-9-enoyl, n-C16:1) | cytosol | 2.7.8.8 | ERR171266.contigs.RAST.CDS.3613 | -
Phosphatidylserine decarboxylase (n-C16:1) | H+ + phosphatidylserine (dihexadec-9-enoyl, n-C16:1) → CO2 + phosphatidylethanolamine (dihexadec-9enoyl, n-C16:1) | cytosol | 4.1.1.65 | ERR171266.contigs.RAST.CDS.1859 | -
Lysophospholipase L1 (2-acylglycerophosphotidate, n-C16:1) | 1-hexadec-9-enoyl-sn-glycerol 3-phosphate + H2O → Glycerol 3-phosphate + H+ + Hexadecenoate (n-C16:1) | cytosol | 3.1.1.5 | ERR171266.contigs.RAST.CDS.1225 or ERR171266.contigs.RAST.CDS.826 | -
glycerol-3-phosphate acyltransferase (C18:0) | Glycerol 3-phosphate + Octadecanoyl-ACP (n-C18:0ACP) → 1-octadecanoyl-sn-glycerol 3-phosphate + acyl carrier protein | cytosol | 2.3.1.15 | ERR171266.contigs.RAST.CDS.3445 and ERR171266.contigs.RAST.CDS.2304 | -
1-octadecanoyl-sn-glycerol 3-phosphate O-acyltransferase (n-C18:0) | 1-octadecanoyl-sn-glycerol 3-phosphate + Octadecanoyl-ACP (n-C18:0ACP) → acyl carrier protein + 1,2-dioctadecanoyl-sn-glycerol 3-phosphate | cytosol | 2.3.1.51 | ERR171266.contigs.RAST.CDS.793 or ERR171266.contigs.RAST.CDS.3606 or ERR171266.contigs.RAST.CDS.722 | -
Lysophospholipase L1 (2-acylglycerophosphotidate, n-C18:0) | 1-octadecanoyl-sn-glycerol 3-phosphate + H2O → Glycerol 3-phosphate + H+ + octadecanoate (n-C18:0) | cytosol | 3.1.1.5 | ERR171266.contigs.RAST.CDS.1225 or ERR171266.contigs.RAST.CDS.826 | -
glycerol-3-phosphate acyltransferase (C18:1) | Glycerol 3-phosphate + cis-octadec-11-enoyl-[acyl-carrier protein] (n-C18:1) → 1-octadec-11-enoyl-sn-glycerol 3-phosphate + acyl carrier protein | cytosol | 2.3.1.15 | ERR171266.contigs.RAST.CDS.3445 and ERR171266.contigs.RAST.CDS.2304 | -
1-octadec-7-enoyl-sn-glycerol 3-phosphate O-acyltransferase (n-C18:1) | 1-octadec-11-enoyl-sn-glycerol 3-phosphate + cis-octadec-11-enoyl-[acyl-carrier protein] (n-C18:1) → acyl carrier protein + 1,2-dioctadec-11-enoyl-sn-glycerol 3-phosphate | cytosol | 2.3.1.51 | ERR171266.contigs.RAST.CDS.793 or ERR171266.contigs.RAST.CDS.722 or ERR171266.contigs.RAST.CDS.3606 | -
CDP-diacylglycerol synthetase (n-C18:1) | CTP + H+ + 1,2-dioctadec-11-enoyl-sn-glycerol 3-phosphate → CDP-1,2-dioctadec-11-enoylglycerol + Diphosphate | cytosol | 2.7.7.41 | ERR171266.contigs.RAST.CDS.3471 | -
Phosphatidylglycerol synthase (n-C18:1) | CDP-1,2-dioctadec-11-enoylglycerol + Glycerol 3-phosphate → CMP + H+ + Phosphatidylglycerophosphate (dioctadec-11-enoyl, n-C18:1) | cytosol | 2.7.8.5 | ERR171266.contigs.RAST.CDS.587 | -
Phosphatidylserine syntase (n-C18:1) | CDP-1,2-dioctadec-11-enoylglycerol + L-serine → CMP + H+ + phosphatidylserine (dioctadec-11-enoyl, n-C18:1) | cytosol | 2.7.8.8 | ERR171266.contigs.RAST.CDS.3613 | -
Phosphatidylserine decarboxylase (n-C18:1) | H+ + phosphatidylserine (dioctadec-11-enoyl, n-C18:1) → CO2 + phosphatidylethanolamine (dioctadec-11-enoyl, n-C18:1) | cytosol | 4.1.1.65 | ERR171266.contigs.RAST.CDS.1859 | -
Lysophospholipase L1 (2-acylglycerophosphotidate, n-C18:1) | 1-octadec-11-enoyl-sn-glycerol 3-phosphate + H2O → Glycerol 3-phosphate + H+ + octadecenoate (n-C18:1) | cytosol | 3.1.1.5 | ERR171266.contigs.RAST.CDS.1225 or ERR171266.contigs.RAST.CDS.826 | -
anteisopentadecanoyl-glycerol-3-phosphate O-acyltransferase | fa4coa,Anteiso-C15:0 CoA Anteisopentadecanoyl-CoA + Glycerol 3-phosphate + H+ → 1-anteisopentadecanoyl-sn-glycerol 3-phosphate (12-methyl-tetradecanoyl, anteiso-C15) + CoA | cytosol | 2.3.1.15 | ERR171266.contigs.RAST.CDS.3445 and ERR171266.contigs.RAST.CDS.2304 | -
anteisopentadecanoyl-1-acylglycerol-3-phosphate O-acyltransferase | 1-anteisopentadecanoyl-sn-glycerol 3-phosphate (12-methyl-tetradecanoyl, anteiso-C15) + fa4coa,Anteiso-C15:0 CoA Anteisopentadecanoyl-CoA → CoA + H+ + 1,2-dianteisopentadecanoyl-sn-glycerol 3-phosphate (12-methyl-tetradecanoyl, anteiso-C15) | cytosol | 2.3.1.51 | ERR171266.contigs.RAST.CDS.722 or ERR171266.contigs.RAST.CDS.3606 or ERR171266.contigs.RAST.CDS.793 | -
anteisopentadecanoyl-phosphatidate cytidylyltransferase | CTP + H+ + 1,2-dianteisopentadecanoyl-sn-glycerol 3-phosphate (12-methyl-tetradecanoyl, anteiso-C15) → CDP-1,2-dianteisopentadecanoylglycerol (12-methyl-tetradecanoyl, anteiso-C15) + Diphosphate | cytosol | 2.7.7.41 | ERR171266.contigs.RAST.CDS.3471 | -
anteisopentadecanoyl-CDPdiacylglycerolsn-glycerol-3-phosphate 3-phosphatidyltransferase | CDP-1,2-dianteisopentadecanoylglycerol (12-methyl-tetradecanoyl, anteiso-C15) + Glycerol 3-phosphate → CMP + H+ + Phosphatidylglycerophosphate (12-methyl-tetradecanoyl, anteiso-C15) | cytosol | 2.7.8.5 | ERR171266.contigs.RAST.CDS.587 | -
anteisopentadecanoyl-CDPdiacylglycerol-serine O-phosphatidyltransferase | CDP-1,2-dianteisopentadecanoylglycerol (12-methyl-tetradecanoyl, anteiso-C15) + L-serine → CMP + H+ + Phosphatidylserine (12-methyl-tetradecanoyl, anteiso-C15) | cytosol | 2.7.8.8 | ERR171266.contigs.RAST.CDS.3613 | -
anteisopentadecanoyl-phosphatidylserine decarboxylase | H+ + Phosphatidylserine (12-methyl-tetradecanoyl, anteiso-C15) → CO2 + Phosphatidylethanolamine (12-methyl-tetradecanoyl, anteiso-C15) | cytosol | 4.1.1.65 | ERR171266.contigs.RAST.CDS.1859 | -
anteisoheptadecanoyl-glycerol-3-phosphate O-acyltransferase | fa12coa,Anteiso-C17:0 CoA Anteisoheptadecanoyl-CoA + Glycerol 3-phosphate → 1-anteisoheptadecanoyl-sn-glycerol 3-phosphate (14-methyl-hexadecanoyl, anteiso-C17) + CoA | cytosol | 2.3.1.15 | ERR171266.contigs.RAST.CDS.2304 and ERR171266.contigs.RAST.CDS.3445 | -
anteisoheptadecanoyl-1-acylglycerol-3-phosphate O-acyltransferase | 1-anteisoheptadecanoyl-sn-glycerol 3-phosphate (14-methyl-hexadecanoyl, anteiso-C17) + fa12coa,Anteiso-C17:0 CoA Anteisoheptadecanoyl-CoA → CoA + 1,2-dianteisoheptadecanoyl-sn-glycerol 3-phosphate (14-methyl-hexadecanoyl, anteiso-C17) | cytosol | 2.3.1.51 | ERR171266.contigs.RAST.CDS.793 or ERR171266.contigs.RAST.CDS.722 or ERR171266.contigs.RAST.CDS.3606 | -
anteisoheptadecanoyl-phosphatidate cytidylyltransferase | CTP + H+ + 1,2-dianteisoheptadecanoyl-sn-glycerol 3-phosphate (14-methyl-hexadecanoyl, anteiso-C17) → CDP-1,2-dianteisoheptadecanoylglycerol (14-methyl-hexadecanoyl, anteiso-C17) + Diphosphate | cytosol | 2.7.7.41 | ERR171266.contigs.RAST.CDS.3471 | -
anteisoheptadecanoyl-CDPdiacylglycerolsn-glycerol-3-phosphate 3-phosphatidyltransferase | CDP-1,2-dianteisoheptadecanoylglycerol (14-methyl-hexadecanoyl, anteiso-C17) + Glycerol 3-phosphate → CMP + H+ + Phosphatidylglycerophosphate (14-methyl-hexadecanoyl, anteiso-C17) | cytosol | 2.7.8.5 | ERR171266.contigs.RAST.CDS.587 | -
anteisoheptadecanoyl-Phosphatidylglycerophosphate phosphohydrolase | H2O + Phosphatidylglycerophosphate (14-methyl-hexadecanoyl, anteiso-C17) → Phosphatidylglycerol (14-methyl-hexadecanoyl, anteiso-C17) + phosphate | cytosol | 3.1.3.27 | - | -
anteisoheptadecanoyl-CDPdiacylglycerol-serine O-phosphatidyltransferase | CDP-1,2-dianteisoheptadecanoylglycerol (14-methyl-hexadecanoyl, anteiso-C17) + L-serine → CMP + H+ + Phosphatidylserine (14-methyl-hexadecanoyl, anteiso-C17) | cytosol | 2.7.8.8 | ERR171266.contigs.RAST.CDS.3613 | -
anteisoheptadecanoyl-phosphatidylserine decarboxylase | H+ + Phosphatidylserine (14-methyl-hexadecanoyl, anteiso-C17) → CO2 + Phosphatidylethanolamine (14-methyl-hexadecanoyl, anteiso-C17) | cytosol | 4.1.1.65 | ERR171266.contigs.RAST.CDS.1859 | -